De Novo Triacylglycerol Biosynthesis TG(20:2(11Z,14Z)/18:0/18:4(6Z,9Z,12Z,15Z)) (PW142720)

Organism: Mus musculus
Category: Metabolic
Propagated by homology from PW035471

Description:
A triglyceride (TG, triacylglycerol, TAG, or triacylglyceride) is an ester derived from glycerol and three fatty acids. Triglycerides are the main constituents of body fat in humans and other animals, as well as vegetable fat. They are also present in the blood to enable the bidirectional transference of adipose fat and blood glucose from the liver, and are a major component of human skin oils. (Wikipedia) De novo biosynthesis of triglycerides is also known as the phosphatidic acid pathway, and it is mainly associated with the liver and adipose tissue. All membrane-localized enzymes are coloured dark green in the image. First, dihydroxyacetone phosphate (or glycerone phosphate) from glycolysis is used by the cytosolic enzyme glycerol-3-phosphate dehydrogenase [NAD(+)] to synthesize sn-glycerol 3-phosphate. Second, the mitochondrial outer membrane enzyme glycerol-3-phosphate acyltransferase esterifies an acyl-group to the sn-1 position of sn-glycerol 3-phosphate to form 1-acyl-sn-glycerol 3-phosphate (lysophosphatidic acid or LPA). The next three steps are localized to the endoplasmic reticulum membrane. The enzyme 1-acyl-sn-glycerol-3-phosphate acyltransferase converts LPA into phosphatidic acid (1,2-diacyl-sn-glycerol 3-phosphate) by esterifying an acyl-group to the sn-2 position of the glycerol backbone. Next, magnesium-dependent phosphatidate phosphatase catalyzes the conversion of phosphatidic acid into diacylglycerol. Last, the enzyme diacylglycerol O-acyltransferase synthesizes triacylglycerol from diacylglycerol and a fatty acyl-CoA.

Proteins:
Glycerol-3-phosphate dehydrogenase [NAD(+)], cytoplasmic (Gpd1, P13707); Glycerol-3-phosphate dehydrogenase [NAD(+)], cytoplasmic (Gpd1, Q5DTS5); Glycerol-3-phosphate acyltransferase; 1-acyl-sn-glycerol-3-phosphate acyltransferase

Genes in the diagram:
Gpam, Agpat1, Lpin1, Dgat1

Metabolites:
Coenzyme A; DG(20:2(11Z,14Z)/18:0/0:0); Dihydroxyacetone phosphate; Eicosadienoyl-CoA; Glycerol 3-phosphate; Hydrogen Ion; LysoPA(20:2(11Z,14Z)/0:0); NAD; NADH; PA(20:2(11Z,14Z)/18:0); Phosphate; Stearidonoyl-CoA; Stearoyl-CoA; TG(20:2(11Z,14Z)/18:0/18:4(6Z,9Z,12Z,15Z)); Water

Reactions among these elements:
1. Dihydroxyacetone phosphate + NADH => Glycerol 3-phosphate + NAD; catalyst: Glycerol-3-phosphate dehydrogenase [NAD(+)], cytoplasmic (Gpd1)
2. Eicosadienoyl-CoA + Glycerol 3-phosphate => Coenzyme A + LysoPA(20:2(11Z,14Z)/0:0); catalyst: Glycerol-3-phosphate acyltransferase (Gpam)
3. LysoPA(20:2(11Z,14Z)/0:0) + Stearoyl-CoA => Coenzyme A + PA(20:2(11Z,14Z)/18:0); catalyst: 1-Acyl-sn-glycerol-3-phosphate acyltransferase
4. PA(20:2(11Z,14Z)/18:0) + Water => DG(20:2(11Z,14Z)/18:0/0:0) + Phosphate; catalyst: Phosphatidate phosphatase
5. DG(20:2(11Z,14Z)/18:0/0:0) + Stearidonoyl-CoA => TG(20:2(11Z,14Z)/18:0/18:4(6Z,9Z,12Z,15Z)) + Coenzyme A; catalyst: Diacylglycerol O-acyltransferase